One subsystem of AGORA2 Salmonella enterica subsp enterica serovar Newport str CVM 19567, a genome-scale metabolic model of Salmonella enterica subsp enterica serovar Newport str CVM 19567, version 2.01: 6 reactions and 20 genes.

1. Oxaloacetate Decarboxylase, EC 1.1.1.38, 1.1.1.40, 4.1.1.-, 4.1.1.3
   H+ + Oxaloacetate => CO2 + Pyruvate  (cytosol)
   Genes: (SEEN567_RS25900 or SEEN567_RS31715 or SEEN567_RS38140) or (SEEN567_RS31710 or SEEN567_RS25895 or SEEN567_RS38135) or (SEEN567_RS25890 or SEEN567_RS31705 or SEEN567_RS38130)

2. Propanoate:CoA ligase (AMP-forming) irreversible
   ATP + H+ + Propionate => Propinol adenylate + Diphosphate  (cytosol)
   Genes: WP_000083877.1 or SEEN567_RS24120

3. Propinol Adenylate:Coa Ligase (AMP-Forming) Ec:6.2.1.17 Ec:6.2.1.1
   Propinol adenylate + CoA <=> AMP + H+ + Propanoyl-CoA  (cytosol)
   Genes: SEEN567_RS24120 or WP_000083877.1

4. ATP:(R)-Glycerate 3-Phosphotransferase Ec:2.7.1.31
   ATP + D-glycerate => 3-Phospho-D-glycerate + ADP + H+  (cytosol)
   Genes: (SEEN567_RS42585 or SEEN567_RS40580 or WP_000706374.1 or WP_000706331.1 or SEEN567_RS29745 or WP_000706482.1) or (SEEN567_RS38555 or SEEN567_RS42860)

5. Isocitrate:NADP+ Oxidoreductase (Decarboxylating) Ec:1.1.1.42
   Isocitrate + NADP+ <=> oxalatosuccinate(3-) + H+ + NADPH  (cytosol)
   Genes: SEEN567_RS35475

6. Oxalosuccinate:NADP+ Oxidoreductase (Decarboxylating) Ec:1.1.1.42
   oxalatosuccinate(3-) + H+ => 2-Oxoglutarate + CO2  (cytosol)
   Genes: SEEN567_RS35475

Genes: SEEN567_RS25900, SEEN567_RS31715, SEEN567_RS38140, SEEN567_RS31710, SEEN567_RS25895, SEEN567_RS38135, SEEN567_RS25890, SEEN567_RS31705, SEEN567_RS38130, SEEN567_RS35475, SEEN567_RS24120, WP_000083877.1, SEEN567_RS42585, SEEN567_RS40580, WP_000706374.1, WP_000706331.1, SEEN567_RS29745, WP_000706482.1, SEEN567_RS38555, SEEN567_RS42860

Subsystem: Unassigned